One subsystem of AGORA2 Aggregatibacter aphrophilus ATCC 33389, a genome-scale metabolic model of Aggregatibacter aphrophilus ATCC 33389, version 2.01: 6 reactions and 10 genes.

reaction | equation | compartment | EC | gene rule | PMID
Aminobutyraldehyde Dehydrogenase | 4-Aminobutanal + Water + Nicotinamide adenine dinucleotide → 4-Aminobutanoate + 2 proton + Nicotinamide adenine dinucleotide - reduced | cytosol | 1.2.1.-, 1.2.1.19, 1.2.1.3 | WP_005703830.1 or (EL144_RS07495 or ATCC33389_RS00705 or asd or ATCC33389_RS01475) | -
4-Aminobutyraldehyde:nad[c]+ oxidoreductase | 4-Aminobutanal + Water + Nicotinamide adenine dinucleotide phosphate ⇌ 4-Aminobutanoate + 2 proton + Nicotinamide adenine dinucleotide phosphate - reduced | cytosol | 1.2.1.3 | WP_005703830.1 | -
beta-Alanyl-CoA cmmonia-lyase | beta-Alanyl-CoA ⇌ proton + Ammonium + acryloyl-CoA(4-) | cytosol | - | ATCC33389_RS07420 or argH | -
Beta-Aminopropion Aldehyde:NAD+ Oxidoreductase | beta-Aminopropion aldehyde + Water + Nicotinamide adenine dinucleotide → beta-alanine + 2 proton + Nicotinamide adenine dinucleotide - reduced | cytosol | - | WP_005703830.1 | -
N-(D-1-carboxyethyl)-beta-alanine:NAD+ oxidoreductase(beta-alanine-forming) | beta-Alanopine + Water + Nicotinamide adenine dinucleotide ⇌ beta-alanine + proton + Nicotinamide adenine dinucleotide - reduced + Pyruvate | cytosol | - | ATCC33389_RS09935 | -
N-Acetyl-beta-alanine amidohydrolase | Water + N-Acetyl-beta-alanine ⇌ Acetate + beta-alanine | cytosol | - | ATCC33389_RS02680 or nagA | -

Subsystem: Beta-alanine metabolism